I2M19 (sirno/niche_expansion_data): Oxidative Phosphorylation
Organism: an organism or community that the file does not name
21 reactions and 28 genes.
The model file names no subsystems; reactions are grouped by the subsystem or pathway that their identifiers have in BiGG, VMH, KEGG or MetaCyc, so a group may be only a fragment of its pathway.

reaction | equation | compartment | EC | gene rule | PMID
ATP synthase (four protons for one ATP) (periplasm) | ADP [cytosol] + Phosphate [cytosol] + 4 H+ [periplasm] -> ATP [cytosol] + 3 H+ [cytosol] + H2O [cytosol] | several | 3.6.3.14 | SEED_fig_6666666_304706_peg_1952 or SEED_fig_6666666_304706_peg_2686 | -
Cytochrome c oxidase, synechocystis (2 protons) | 4 H+ [cytosol] + 0.5 O2 [periplasm] + 2 Ferrocytochrome c6 [periplasm] -> 2 H+ [periplasm] + H2O [periplasm] + 2 Ferricytochrome c6 [periplasm] | several | - | SEED_fig_6666666_304706_peg_2112 and SEED_fig_6666666_304706_peg_2127 | -
Cytochrome oxidase bd (ubiquinol-8: 2 protons) | 2 H+ [cytosol] + 0.5 O2 [cytosol] + Ubiquinol-8 [cytosol] -> H2O [cytosol] + Ubiquinone-8 [cytosol] + 2 H+ [extracellular space] | several | - | SEED_fig_6666666_304706_peg_1900 | -
Cytochrome oxidase bo3 (ubiquinol-8: 4 protons) (periplasm) | 4 H+ [cytosol] + 0.5 O2 [cytosol] + Ubiquinol-8 [cytosol] -> H2O [cytosol] + Ubiquinone-8 [cytosol] + 4 H+ [periplasm] | several | - | SEED_fig_6666666_304706_peg_2126 | -
Glycerol-3-phosphate dehydrogenase (ubiquinone-8) | Glycerol 3-phosphate + Ubiquinone-8 -> Dihydroxyacetone phosphate + Ubiquinol-8 | cytosol | - | SEED_fig_6666666_304706_peg_2031 | -
Glucose dehydrogenase (ubiquinone-8 as acceptor) (periplasm) | Ubiquinone-8 [cytosol] + D-Glucose [periplasm] + H2O [periplasm] -> Ubiquinol-8 [cytosol] + D-Gluconate [periplasm] + H+ [periplasm] | several | - | SEED_fig_6666666_304706_peg_119 | -
L-Lactate dehydrogenase (ubiquinone) | L-Lactate + Ubiquinone-8 -> Pyruvate + Ubiquinol-8 | cytosol | 1.1.2.3 | SEED_fig_6666666_304706_peg_3178 or (SEED_fig_6666666_304706_peg_3001 and SEED_fig_6666666_304706_peg_3002) | -
NADH dehydrogenase (ubiquinone-8 ) | H+ + NADH + Ubiquinone-8 -> NAD+ + Ubiquinol-8 | cytosol | - | SEED_fig_6666666_304706_peg_1512 or SEED_fig_6666666_304706_peg_44 | -
Thioredoxin reductase (NADPH) | H+ + NADPH + Oxidized thioredoxin -> NADP+ + Reduced thioredoxin | cytosol | 1.8.1.9 | SEED_fig_6666666_304706_peg_1231 or SEED_fig_6666666_304706_peg_2095 or SEED_fig_6666666_304706_peg_2939 or SEED_fig_6666666_304706_peg_555 or SEED_fig_6666666_304706_peg_82 or (SEED_fig_6666666_304706_peg_1787 and SEED_fig_6666666_304706_peg_2784) or (SEED_fig_6666666_304706_peg_2095 and SEED_fig_6666666_304706_peg_82) or (SEED_fig_6666666_304706_peg_2784 and SEED_fig_6666666_304706_peg_82) or (SEED_fig_6666666_304706_peg_523 and SEED_fig_6666666_304706_peg_82) | -
CYO1b | 0.5 O2 + 2 Ferrocytochrome c C42H53FeN8O6S2 -> H2O + 2 Ferricytochrome c | cytosol | - | SEED_fig_6666666_304706_peg_2112 or (SEED_fig_6666666_304706_peg_1575 and SEED_fig_6666666_304706_peg_1577) or (SEED_fig_6666666_304706_peg_2111 and SEED_fig_6666666_304706_peg_2112 and SEED_fig_6666666_304706_peg_2127) | -
CYO1 KT | 2 H+ [cytosol] + Ubiquinol-8 [cytosol] + 2 Ferricytochrome c [cytosol] -> Ubiquinone-8 [cytosol] + 2 H+ [periplasm] + 2 Ferrocytochrome c C42H53FeN8O6S2 [cytosol] | several | - | - | -
Dimethyl sulfoxide reductase (Demethylmenaquinol 8) | 2-Demethylmenaquinol 8 [cytosol] + Dimethyl sulfoxide [extracellular space] -> 2-Demethylmenaquinone 8 [cytosol] + Dimethyl sulfide [extracellular space] + H2O [extracellular space] | several | - | - | -
Glycerol-3-phosphate dehydrogenase (demethylmenaquinone-8) | 2-Demethylmenaquinone 8 + Glycerol 3-phosphate -> 2-Demethylmenaquinol 8 + Dihydroxyacetone phosphate | cytosol | 1.1.99.5 | SEED_fig_6666666_304706_peg_2031 | -
NADH dehydrogenase (demethylmenaquinone-8 & 2.8 protons) | 2-Demethylmenaquinone 8 [cytosol] + 3.8 H+ [cytosol] + NADH [cytosol] -> 2-Demethylmenaquinol 8 [cytosol] + NAD+ [cytosol] + 2.8 H+ [extracellular space] | several | 1.6.5.3 | SEED_fig_6666666_304706_peg_1512 | -
NADH dehydrogenase (demethylmenaquinone-8 & 0 protons) | 2-Demethylmenaquinone 8 + H+ + NADH -> 2-Demethylmenaquinol 8 + NAD+ | cytosol | - | SEED_fig_6666666_304706_peg_1512 or SEED_fig_6666666_304706_peg_44 | -
Glycerol-3-phosphate dehydrogenase (menaquinone-8) | Glycerol 3-phosphate + Menaquinone 8 -> Dihydroxyacetone phosphate + Menaquinol 8 | cytosol | - | SEED_fig_6666666_304706_peg_2031 | -
Nitrate reductase (Menaquinol-8) (periplasm) | 2 H+ [cytosol] + Menaquinol 8 [cytosol] + Nitrate [cytosol] -> H2O [cytosol] + Menaquinone 8 [cytosol] + Nitrite [cytosol] + 2 H+ [periplasm] | several | - | SEED_fig_6666666_304706_peg_2688 | -
L-Lactate dehydrogenase (menaquinone) | L-Lactate + Menaquinone 8 -> Menaquinol 8 + Pyruvate | cytosol | 1.1.2.3 | SEED_fig_6666666_304706_peg_3178 or (SEED_fig_6666666_304706_peg_3001 and SEED_fig_6666666_304706_peg_3002) | -
NADH dehydrogenase (menaquinone-8 & 0 protons) | H+ + Menaquinone 8 + NADH -> Menaquinol 8 + NAD+ | cytosol | - | SEED_fig_6666666_304706_peg_1512 or SEED_fig_6666666_304706_peg_44 | -
NADH dehydrogenase (menaquinone-8 & 2 protons) | 3 H+ [cytosol] + Menaquinone 8 [cytosol] + NADH [cytosol] -> Menaquinol 8 [cytosol] + NAD+ [cytosol] + 2 H+ [extracellular space] | several | 1.6.5.3 | SEED_fig_6666666_304706_peg_1512 | -
Nitrite Reductase (NADH) | 5 H+ + 3 NADH + Nitrite -> 2 H2O + 3 NAD+ + Ammonium | cytosol | 1.7.1.4 | SEED_fig_6666666_304706_peg_1726 or SEED_fig_6666666_304706_peg_303 or (SEED_fig_6666666_304706_peg_1726 and SEED_fig_6666666_304706_peg_1727) | -

Genes: SEED_fig_6666666_304706_peg_1952, SEED_fig_6666666_304706_peg_2686, SEED_fig_6666666_304706_peg_2112, SEED_fig_6666666_304706_peg_1575, SEED_fig_6666666_304706_peg_1577, SEED_fig_6666666_304706_peg_2111, SEED_fig_6666666_304706_peg_2127, SEED_fig_6666666_304706_peg_1900, SEED_fig_6666666_304706_peg_2126, SEED_fig_6666666_304706_peg_2031, SEED_fig_6666666_304706_peg_119, SEED_fig_6666666_304706_peg_3178, SEED_fig_6666666_304706_peg_3001, SEED_fig_6666666_304706_peg_3002, SEED_fig_6666666_304706_peg_1512, SEED_fig_6666666_304706_peg_44, SEED_fig_6666666_304706_peg_2688, SEED_fig_6666666_304706_peg_1726, SEED_fig_6666666_304706_peg_303, SEED_fig_6666666_304706_peg_1727, SEED_fig_6666666_304706_peg_1231, SEED_fig_6666666_304706_peg_2095, SEED_fig_6666666_304706_peg_2939, SEED_fig_6666666_304706_peg_555, SEED_fig_6666666_304706_peg_82, SEED_fig_6666666_304706_peg_1787, SEED_fig_6666666_304706_peg_2784, SEED_fig_6666666_304706_peg_523